One subsystem of 1229492.3 (emmamglass/PATHGENN), a genome-scale metabolic model of Staphylococcus aureus 08BA02176: 18 reactions and 23 genes.
The model file names no subsystems; reactions are grouped by the subsystem or pathway that their identifiers have in BiGG, VMH, KEGG or MetaCyc, so a group may be only a fragment of its pathway.
Identifiers like sug:SAPIG1438 are KEGG genes, often of other species, which seem to stand in for this genome's matching genes.

reaction | equation | compartment | EC | gene rule | PMID
L-Alanine:NAD+ oxidoreductase (deaminating) | H2O + NAD + L-Alanine <-> NADH + NH3 + Pyruvate + H+ | cytosol | 1.4.1.1 | sug:SAPIG1438 or ave:Arcve_0937 or sug:SAPIG1762 | -
Alanine--Glyoxylate Aminotransferase | L-Alanine + Glyoxalate <-> Pyruvate + Glycine | cytosol | 2.6.1.44 | zdf:AN401_02935 | -
2-Oxosuccinamate amidohydrolase | 2-Oxosuccinamate + H2O <-> NH3 + Oxaloacetate | cytosol | 3.5.1.-, 3.5.1.3 | sud:ST398NM01_2071 | -
2-oxoglutarate-glutamate aminotransferase | 2-Oxoglutarate + L-Aspartate <-> L-Glutamate + Oxaloacetate | cytosol | 2.6.1.1 | tphg:FUT81_09625 | -
GOGAT | NADP + 2 L-Glutamate <-> NADPH + 2-Oxoglutarate + L-Glutamine + H+ | cytosol | 1.4.1.13 | sug:SAPIG0537 or sau:SA0431 | -
Glutamate Dehydrogenase 2 | H2O + NADP + L-Glutamate <-> NADPH + NH3 + 2-Oxoglutarate + H+ | cytosol | 1.4.1.3, 1.4.1.4 | sug:SAPIG0537 or sau:SA0431 | -
L-Glutamate:NAD+ oxidoreductase (deaminating) | H2O + NAD + L-Glutamate <-> NADH + NH3 + 2-Oxoglutarate + H+ | cytosol | 1.4.1.2, 1.4.1.3, 1.4.1.4 | sau:SA0819 | -
2-Oxoglutaramate amidohydrolase | 2-Oxoglutaramate + H2O <-> NH3 + 2-Oxoglutarate | cytosol | 3.5.1.-, 3.5.1.111, 3.5.1.3 | sud:ST398NM01_2071 | -
Gaba Transaminase | 2-Oxoglutarate + GABA <-> L-Glutamate + 4-Oxobutanoate | cytosol | 2.6.1.19 | sud:ST398NM01_2652 | -
Glutamate-Ammonia Ligase | ATP + NH3 + L-Glutamate -> ADP + Phosphate + L-Glutamine + H+ | cytosol | 6.3.1.2 | sam:MW1192 | -
Glucosamine--Fructose-6-Phosphate Aminotransferase (Isomerizing) | L-Glutamine + D-fructose-6-phosphate <-> L-Glutamate + D-Glucosamine phosphate | cytosol | 2.6.1.16 | sud:ST398NM01_2209 | -
(S)-1-Pyrroline-5-Carboxylate:Nadp+ Oxidoreductase | 2 H2O + NADP + 1-Pyrroline-5-carboxylate <-> NADPH + L-Glutamate + H+ | cytosol | 1.5.1.12 | sud:ST398NM01_2605 or let:O77CONTIG1_03057 | -
1-Pyrroline-5-Carboxylate Dehydrogenase | 2 H2O + NAD + 1-Pyrroline-5-carboxylate <-> NADH + L-Glutamate + H+ | cytosol | 1.5.1.12 | sud:ST398NM01_2605 or let:O77CONTIG1_03057 | -
GLUN | H2O + L-Glutamine -> NH3 + L-Glutamate | cytosol | 3.5.1.2, 3.5.1.38, 6.3.5.4 | haxi:HAALTHF_04080n or sug:SAPIG1199 or sud:ST398NM01_1200 or aarg:Aargi30884_09510 | -
2-(Nomega-L-arginino)succinate arginine-lyase (fumarate-forming) | L-Argininosuccinate <-> L-Arginine + Fumarate | cytosol | 4.3.2.1 | cbol:CGC65_22565 or sug:SAPIG0943 | -
ASNN | L-Asparagine + H2O -> NH3 + L-Aspartate | cytosol | 3.5.1.1, 3.5.1.38 | lec:LGMK_02530 or sug:SAPIG1477 | -
ARGSS | ATP + L-Aspartate + Citrulline -> PPi + AMP + 2 H+ + L-Argininosuccinate | cytosol | 6.3.4.5 | sug:SAPIG0944 | -
L-Aspartate:ammonia ligase (AMP-forming) | ATP + NH3 + L-Aspartate -> PPi + AMP + 2 H+ + L-Asparagine | cytosol | 6.3.1.1, 6.3.5.4 | - | -

Subsystem: Alanine, aspartate and glutamate metabolism